AGORA2 Escherichia coli KTE73: Nucleotide sugar metabolism
Organism: Escherichia coli KTE73
6 reactions and 11 genes.

reaction | equation | compartment | EC | gene rule | PMID
AGPGT: GTP:alpha-D-glucose-1-phosphate guanylyltransferase | D-Glucose 1-phosphate + GTP + H+ -> GDP-glucose + Diphosphate | cytosol | - | A1UI_RS10160 or WP_000011603.1 | -
DDOGE: CDP-3,6-dideoxy-D-glucose 2-epimerase | CDP-3,6-dideoxy-D-glucose <-> CDP-3,6-dideoxy-D-mannose | cytosol | - | A1UI_RS18420 or WP_016241727.1 | -
G1PAT: ADP:glucose-1-phosphate adenylyltransferase | ADP + D-Glucose 1-phosphate + H+ <-> ADP alpha-D-glucoside(2-) + phosphate | cytosol | - | WP_001090386.1 | -
G1PTT: Glucose-1-Phosphate Thymidylyltransferase | dTTP + D-Glucose 1-phosphate + H+ -> dTDP-glucose(2-) + Diphosphate | cytosol | 2.7.7.24 | A1UI_RS18405 or A1UI_RS0124785 | -
TDPGDH: DTDPglucose 4, 6-Dehydratase | dTDP-glucose(2-) -> dTDP-4-dehydro-6-deoxy-alpha-D-glucose(2-) + H2O | cytosol | 4.2.1.46 | WP_001226588.1 or A1UI_RS18410 | -
R5PPT: ATP:D-ribose-5-phosphate 1-phosphotransferase | ATP + alpha-D-Ribose 5-phosphate <-> ADP + H+ + D-Ribose 1,5-bisphosphate | cytosol | - | A1UI_RS08435 or WP_000068089.1 | -